# Cardiolipin Biosynthesis CL(a-13:0/i-18:0/i-24:0/i-13:0) (SMP0047502, PW048408)

Organism: Homo sapiens
Category: Disease

## Description
Cardiolipin (CL) is an important component of the inner mitochondrial membrane where it constitutes about 20% of the total lipid composition. It is essential for the optimal function of numerous enzymes that are involved in mitochondrial energy metabolism. (Wikipedia) Cardiolipin biosynthesis occurs mainly in the mitochondria, but there also exists an alternative synthesis route for CDP-diacylglycerol that takes place in the endoplasmic reticulum. This second route may supplement this pathway. All membrane-localized enzymes are coloured dark green in the image. First, dihydroxyacetone phosphate (or glycerone phosphate) from glycolysis is used by the cytosolic enzyme glycerol-3-phosphate dehydrogenase [NAD(+)] to synthesize sn-glycerol 3-phosphate. Second, the mitochondrial outer membrane enzyme glycerol-3-phosphate acyltransferase esterifies an acyl-group to the sn-1 position of sn-glycerol 3-phosphate to form 1-acyl-sn-glycerol 3-phosphate (lysophosphatidic acid or LPA). Third, the enzyme 1-acyl-sn-glycerol-3-phosphate acyltransferase converts LPA into phosphatidic acid (PA or 1,2-diacyl-sn-glycerol 3-phosphate) by esterifying an acyl-group to the sn-2 position of the glycerol backbone. PA is then transferred to the inner mitochondrial membrane to continue cardiolipin synthesis. Fourth, magnesium-dependent phosphatidate cytidylyltransferase catalyzes the conversion of PA into CDP-diacylglycerol. Fifth, CDP-diacylglycerol--glycerol-3-phosphate 3-phosphatidyltransferase synthesizes phosphatidylglycerophosphate (PGP). Sixth, phosphatidylglycerophosphatase and protein-tyrosine phosphatase dephosphorylates PGP to form phosphatidylglycerol (PG). Last, cardiolipin synthase catalyzes the synthesis of cardiolipin by transferring a phosphatidyl group from a second CDP-diacylglycerol to PG. It requires a divalent metal cation cofactor. Newly synthesized cardiolipins undergo remodeling, a process carried out by the enzyme tafazzin. A mutated tafazzin gene disrupts this post-synthetic remodeling and causes Barth syndrome (BTHS), an X-linked human disease (PMID: 16973164). BTHS patients seem to lack acyl specificity and consequently, many potential cardiolipin species can exist (PMID: 16226238).

## Reactions
1. NADH + Dihydroxyacetone phosphate + Hydrogen Ion => NAD + Glycerol 3-phosphate; catalysed by Glycerol-3-phosphate dehydrogenase [NAD(+)], cytoplasmic (GPD1)
2. Anteisotridecanoyl-CoA + Glycerol 3-phosphate => Coenzyme A + LPA(a-13:0/0:0); catalysed by Glycerol-3-phosphate acyltransferase 1, mitochondrial (GPAM)
3. Isooctadecanoyl-CoA + LPA(a-13:0/0:0) => Coenzyme A + PA(a-13:0/i-18:0); catalysed by 1-acyl-sn-glycerol-3-phosphate acyltransferase epsilon (AGPAT5)
4. Cytidine triphosphate + PA(a-13:0/i-18:0) => CDP-DG(a-13:0/i-18:0) + Pyrophosphate; catalysed by Phosphatidate cytidylyltransferase 2 (CDS2); EC 2.7.7.41
5. CDP-DG(a-13:0/i-18:0) + Glycerol 3-phosphate => Cytidine monophosphate + PGP(a-13:0/i-18:0); catalysed by CDP-diacylglycerol--glycerol-3-phosphate 3-phosphatidyltransferase, mitochondrial (PGS1); EC 2.7.8.5
6. Water + PGP(a-13:0/i-18:0) => PG(a-13:0/i-18:0) + Phosphate; catalysed by Phosphatidylglycerophosphatase and protein-tyrosine phosphatase 1 (PTPMT1)
7. PG(a-13:0/i-18:0) + CDP-DG(i-24:0/i-13:0) => Cytidine monophosphate + CL(a-13:0/i-18:0/i-24:0/i-13:0); catalysed by Cardiolipin synthase (CRLS1)

## Linked pathways
Glycolysis via Dihydroxyacetone phosphate

## Proteins
Phosphatidate cytidylyltransferase 2 (CDS2, O95674); Cardiolipin synthase (CRLS1, Q9UJA2); CDP-diacylglycerol--glycerol-3-phosphate 3-phosphatidyltransferase, mitochondrial (PGS1, Q32NB8); Glycerol-3-phosphate acyltransferase 1, mitochondrial (GPAM, Q9HCL2); Glycerol-3-phosphate dehydrogenase [NAD(+)], cytoplasmic (GPD1, P21695); Phosphatidylglycerophosphatase and protein-tyrosine phosphatase 1 (PTPMT1, Q8WUK0); 1-acyl-sn-glycerol-3-phosphate acyltransferase epsilon (AGPAT5, Q9NUQ2)

## Metabolites
Anteisotridecanoyl-CoA; CDP-DG(a-13:0/i-18:0); CDP-DG(i-24:0/i-13:0); CL(a-13:0/i-18:0/i-24:0/i-13:0); Coenzyme A; Cytidine monophosphate; Cytidine triphosphate; Dihydroxyacetone phosphate; Glycerol 3-phosphate; Hydrogen Ion; Isooctadecanoyl-CoA; LPA(a-13:0/0:0); NAD; NADH; PA(a-13:0/i-18:0); PG(a-13:0/i-18:0); PGP(a-13:0/i-18:0); Phosphate; Pyrophosphate; Water

## References
PMID 16678169, PMID 21173190, PMID 22409430, PMID 18238778, PMID 16460752, PMID 24549054, PMID 7772607, PMID 14702039, PMID 17974005